One subsystem of 544645.0 (lanl/friendlyNets), a genome-scale metabolic model of Butyricimonas virosa: 19 reactions and 26 genes.
The model file names no subsystems; reactions are grouped by the subsystem or pathway that their identifiers have in BiGG, VMH, KEGG or MetaCyc, so a group may be only a fragment of its pathway.

1. Carbon-dioxide:ammonia ligase (ADP-forming,carbamate-phosphorylating), EC 6.3.4.16, 6.3.4.16-
   H2O + 2 ATP + CO2 + NH3 -> Carbamoylphosphate + 2 ADP + Phosphate + 3 H+  (cytosol)
   Genes: QRO51126.1

2. L-Alanine:NAD+ oxidoreductase (deaminating), EC 1.4.1.1
   H2O + NAD + L-Alanine <-> NADH + NH3 + Pyruvate + H+  (cytosol)
   Genes: QRO48945.1

3. L-Alanine:2-oxoglutarate aminotransferase, EC 2.6.1.2
   2-Oxoglutarate + L-Alanine <-> Pyruvate + L-Glutamate  (cytosol)
   Genes: QRO50587.1

4. L-glutamine:D-fructose-6-phosphate isomerase (deaminating), EC 2.6.1.16
   L-Glutamine + D-fructose-6-phosphate <-> D-Glucosamine phosphate + L-Glutamate  (cytosol)
   Genes: QRO49826.1

5. L-Glutamate:ammonia ligase (ADP-forming), EC 6.3.1.2
   ATP + NH3 + L-Glutamate -> ADP + Phosphate + L-Glutamine + H+  (cytosol)
   Genes: QRO49808.1 or QRO48331.1

6. L-aspartate:L-glutamine amido-ligase (AMP-forming), EC 6.3.5.4
   L-Glutamine + H2O + ATP + L-Aspartate -> L-Asparagine + PPi + AMP + L-Glutamate + 2 H+  (cytosol)
   Genes: QRO50374.1

7. L-Glutamate:NADP+ oxidoreductase (deaminating), EC 1.4.1.3, 1.4.1.4
   H2O + NADP + L-Glutamate <-> NADPH + NH3 + 2-Oxoglutarate + H+  (cytosol)
   Genes: QRO51902.1 or QRO50078.1 or QRO50137.1

8. L-Aspartate:2-oxoglutarate aminotransferase, EC 2.6.1.1
   2-Oxoglutarate + L-Aspartate <-> L-Glutamate + Oxaloacetate  (cytosol)
   Genes: QRO51936.1 or QRO51279.1 or QRO51746.1

9. L-glutamate 1-carboxy-lyase (4-aminobutanoate-forming), EC 4.1.1.15
   L-Glutamate + H+ -> CO2 + GABA  (cytosol)
   Genes: QRO49336.1

10. L-Glutamate:NADP+ oxidoreductase (transaminating), EC 1.4.1.13
   NADP + 2 L-Glutamate <-> NADPH + 2-Oxoglutarate + L-Glutamine + H+  (cytosol)
   Genes: QRO50078.1 or QRO50137.1

11. L-Glutamine amidohydrolase, EC 3.5.1.2, 3.5.1.38, 6.3.5.4
   H2O + L-Glutamine -> NH3 + L-Glutamate  (cytosol)
   Genes: QRO50698.1 or QRO49333.1 or QRO51891.1 or QRO50630.1 or QRO51349.1

12. (S)-1-pyrroline-5-carboxylate:NADP+ oxidoreductase, EC 1.5.1.12
   1-Pyrroline-5-carboxylate + 2 H2O + NADP <-> NADPH + L-Glutamate + H+  (cytosol)
   Genes: QRO49566.1

13. L-glutamine:D-fructose-6-phosphate isomerase (deaminating), EC 2.6.1.16
   6-O-phosphonato-beta-D-fructofuranose + L-Glutamine -> L-Glutamate + D-Glucosamine phosphate  (cytosol)

14. L-Asparagine amidohydrolase, EC 3.5.1.1, 3.5.1.38
   H2O + L-Asparagine -> NH3 + L-Aspartate  (cytosol)
   Genes: QRO48614.1 or QRO50866.1

15. L-Aspartic acid:oxygen oxidoreductase (deaminating), EC 1.4.3.16, 1.4.3.2
   O2 + H2O + L-Aspartate -> NH3 + H2O2 + Oxaloacetate  (cytosol)
   Genes: QRO48911.1

16. L-Citrulline:L-aspartate ligase (AMP-forming), EC 6.3.4.5
   ATP + L-Aspartate + Citrulline -> PPi + AMP + 2 H+ + L-Argininosuccinate  (cytosol)
   Genes: QRO50853.1

17. 2-(Nomega-L-arginino)succinate arginine-lyase (fumarate-forming), EC 4.3.2.1
   L-Argininosuccinate <-> L-Arginine + Fumarate  (cytosol)
   Genes: QRO50858.1

18. L-Aspartate ammonia-lyase, EC 3.5.1.38, 4.3.1.1
   L-Aspartate <-> NH3 + Fumarate  (cytosol)
   Genes: QRO51241.1

19. L-Alanine:glyoxylate aminotransferase, EC 2.6.1.44
   L-Alanine + Glyoxalate -> Pyruvate + Glycine  (cytosol)

Subsystem: Alanine, aspartate and glutamate metabolism